A KEGG organism pathway
Organism: Methanococcus maripaludis DSM 2067 (Prokaryotes > Archaea > Methanobacteriota > Methanococcus) (part 2 of 4)
Projected from a reference pathway through KEGG orthologs, so not all of it need apply to this organism.

Reaction sequence 13:
Step 2: 5-Amino-5-(4-hydroxybenzyl)-6-(D-ribitylimino)-5,6-dihydrouracil <=> 7,8-Didemethyl-8-hydroxy-5-deazariboflavin. 5-Amino-5-(4-hydroxybenzyl)-6-(D-ribitylimino)-5,6-dihydrouracil + S-Adenosyl-L-methionine <=> 7,8-Didemethyl-8-hydroxy-5-deazariboflavin + Ammonia + L-Methionine + 5'-Deoxyadenosine (R12162, EC 4.3.1.32). Catalysed by 7,8-didemethyl-8-hydroxy-5-deazariboflavin synthase: MMJJ_01170.
Step 3: New starting compound: (2S)-2-Phospholactate <=> (2S)-Lactyl-2-diphospho-5'-guanosine. (2S)-2-Phospholactate + GTP <=> (2S)-Lactyl-2-diphospho-5'-guanosine + Diphosphate (R09397, EC 2.7.7.68). Catalysed by 2-phospho-L-lactate/phosphoenolpyruvate guanylyltransferase: cofC (MMJJ_09690).
Step 4: (2S)-Lactyl-2-diphospho-5'-guanosine + 7,8-Didemethyl-8-hydroxy-5-deazariboflavin <=> Coenzyme F420-0. 7,8-Didemethyl-8-hydroxy-5-deazariboflavin + (2S)-Lactyl-2-diphospho-5'-guanosine <=> Coenzyme F420-0 + GMP (R09398, EC 2.7.8.28). Catalysed by LPPG:FO 2-phospho-L-lactate transferase: cofD (MMJJ_06330).
Step 5: Coenzyme F420-0 <=> Coenzyme F420-1. Coenzyme F420-0 + GTP + L-Glutamate <=> Coenzyme F420-1 + GDP + Orthophosphate (R09399, EC 6.3.2.31). Catalysed by coenzyme F420-0:L-glutamate ligase / coenzyme F420-1:gamma-L-glutamate ligase: fbiB_1 (MMJJ_00540).
Step 6: Coenzyme F420-1 <=> Coenzyme F420. Coenzyme F420-1 + GTP + L-Glutamate <=> Coenzyme F420 + GDP + Orthophosphate (R09400, EC 6.3.2.34). Catalysed by coenzyme F420-0:L-glutamate ligase / coenzyme F420-1:gamma-L-glutamate ligase: fbiB_1.

Reaction sequence 14:
Step 1: Phosphoenolpyruvate <=> (2R)-O-Phospho-3-sulfolactate. (2R)-O-Phospho-3-sulfolactate <=> Sulfite + Phosphoenolpyruvate (R07476, EC 4.4.1.19). Catalysed by phosphosulfolactate synthase: yitD (MMJJ_07850).
Step 2: (2R)-O-Phospho-3-sulfolactate <=> (2R)-3-Sulfolactate. (2R)-O-Phospho-3-sulfolactate + H2O <=> (2R)-3-Sulfolactate + Orthophosphate (R05789, EC 3.1.3.71). Catalysed by 2-phosphosulfolactate phosphatase: comB (MMJJ_09230).
Step 3: (2R)-3-Sulfolactate <=> 3-Sulfopyruvate. (2R)-3-Sulfolactate + NAD+ <=> 3-Sulfopyruvate + NADH + H+ (R07136, EC 1.1.1.337, 1.1.1.37). Catalysed by malate dehydrogenase: mdh; L-2-hydroxycarboxylate dehydrogenase (NAD+): yjmC (MMJJ_17120).
Step 4: 3-Sulfopyruvate <=> Sulfoacetaldehyde. 3-Sulfopyruvate <=> Sulfoacetaldehyde + CO2 (R05774, EC 4.1.1.79). Catalysed by sulfopyruvate decarboxylase subunit alpha: MMJJ_06260; sulfopyruvate decarboxylase subunit beta: MMJJ_11400.
Step 5: Sulfoacetaldehyde <=> Coenzyme M. [Protein]-S-sulfanyl-L-cysteine + Sulfoacetaldehyde + 4 Reduced ferredoxin + 4 H+ <=> [Protein]-L-cysteine + Coenzyme M + 4 Oxidized ferredoxin (R09153, EC 2.8.1.17). Catalysed by sulfoacetaldehyde sulfurtransferase: MMJJ_12330.

Reaction sequence 15:
Step 1: L-Glutamate <=> N-Acetyl-L-glutamate. Acetyl-CoA + L-Glutamate <=> CoA + N-Acetyl-L-glutamate (R00259, EC 2.3.1.1). Catalysed by glutamate N-acetyltransferase / amino-acid N-acetyltransferase: argJ (MMJJ_00950).
Step 2: N-Acetyl-L-glutamate <=> N-Acetyl-L-glutamate 5-phosphate. ATP + N-Acetyl-L-glutamate <=> ADP + N-Acetyl-L-glutamate 5-phosphate (R02649, EC 2.7.2.8). Catalysed by acetylglutamate kinase: argB (MMJJ_10330).
Step 3: N-Acetyl-L-glutamate 5-phosphate <=> N-Acetyl-L-glutamate 5-semialdehyde. N-Acetyl-L-glutamate 5-semialdehyde + Orthophosphate + NADP+ <=> N-Acetyl-L-glutamate 5-phosphate + NADPH + H+ (R03443, EC 1.2.1.38). Catalysed by N-acetyl-gamma-glutamyl-phosphate reductase: argC (MMJJ_09700).
Step 4: N-Acetyl-L-glutamate 5-semialdehyde <=> N-Acetylornithine. N-Acetylornithine + 2-Oxoglutarate <=> N-Acetyl-L-glutamate 5-semialdehyde + L-Glutamate (R02283, EC 2.6.1.11). Catalysed by acetylornithine/N-succinyldiaminopimelate aminotransferase: argD (MMJJ_17440).
Step 5: N-Acetylornithine <=> L-Ornithine. N-Acetylornithine + L-Glutamate <=> L-Ornithine + N-Acetyl-L-glutamate (R02282, EC 2.3.1.35). Catalysed by glutamate N-acetyltransferase / amino-acid N-acetyltransferase: argJ.

Reaction sequence 16:
Step 1: UMP <=> UDP. ATP + UMP <=> ADP + UDP (R00158, EC 2.7.4.22). Catalysed by uridylate kinase: pyrH (MMJJ_06520).
Step 2: UDP <=> UTP. ATP + UDP <=> ADP + UTP (R00156, EC 2.7.4.6). Catalysed by nucleoside-diphosphate kinase: ndk (MMJJ_07750).
Step 3: UTP <=> CTP. ATP + UTP + Ammonia <=> ADP + Orthophosphate + CTP (R00571, EC 6.3.4.2). Catalysed by CTP synthase: pyrG (MMJJ_00990). Alternatively: ATP + UTP + L-Glutamine + H2O <=> ADP + Orthophosphate + CTP + L-Glutamate (R00573, EC 6.3.4.2). Catalysed by CTP synthase: pyrG.
Step 4: CTP <=> CDP. ATP + CDP <=> ADP + CTP (R00570, EC 2.7.4.6). Catalysed by nucleoside-diphosphate kinase: ndk.

Reaction sequence 17:
Step 1: D-Fructose 6-phosphate + D-Glyceraldehyde 3-phosphate <=> D-Erythrose 4-phosphate + D-Xylulose 5-phosphate (R01067, EC 2.2.1.1). Catalysed by transketolase: tkt (MMJJ_17300), dxs (MMJJ_17320).
Step 2: D-Erythrose 4-phosphate + D-Fructose 6-phosphate <=> Sedoheptulose 7-phosphate + D-Glyceraldehyde 3-phosphate. Sedoheptulose 7-phosphate + D-Glyceraldehyde 3-phosphate <=> D-Erythrose 4-phosphate + D-Fructose 6-phosphate (R08575, EC 2.2.1.2). Catalysed by transaldolase: tal (MMJJ_15340).
Step 3: Sedoheptulose 7-phosphate + D-Glyceraldehyde 3-phosphate <=> D-Ribose 5-phosphate + D-Xylulose 5-phosphate (R01641, EC 2.2.1.1). Catalysed by transketolase: tkt, dxs.
Step 4: D-Xylulose 5-phosphate <=> D-Ribulose 5-phosphate. D-Ribulose 5-phosphate <=> D-Xylulose 5-phosphate (R01529, EC 5.1.3.1). Catalysed by ribulose-phosphate 3-epimerase: rpe (MMJJ_17310).
Step 5: D-Ribulose 5-phosphate <=> D-Ribose 5-phosphate. D-Ribose 5-phosphate <=> D-Ribulose 5-phosphate (R01056, EC 5.3.1.6). Catalysed by ribose 5-phosphate isomerase A: rpiA (MMJJ_16560).

Reaction sequence 18:
Step 1: Pimeloyl-[acyl-carrier protein] <=> 8-Amino-7-oxononanoate. Pimeloyl-[acyl-carrier protein] + L-Alanine <=> 8-Amino-7-oxononanoate + Acyl-carrier protein + CO2 (R10124, EC 2.3.1.47). Catalysed by 8-amino-7-oxononanoate synthase: bioF (MMJJ_12620).
Step 2: New starting compound: Pimeloyl-CoA <=> 8-Amino-7-oxononanoate. Pimeloyl-CoA + L-Alanine <=> 8-Amino-7-oxononanoate + CoA + CO2 (R03210, EC 2.3.1.47). Catalysed by 8-amino-7-oxononanoate synthase: bioF.
Step 3: 8-Amino-7-oxononanoate <=> 7,8-Diaminononanoate. S-Adenosyl-L-methionine + 8-Amino-7-oxononanoate <=> S-Adenosyl-4-methylthio-2-oxobutanoate + 7,8-Diaminononanoate (R03231, EC 2.6.1.62). Catalysed by adenosylmethionine---8-amino-7-oxononanoate aminotransferase: bioK (MMJJ_01300).
Step 4: 7,8-Diaminononanoate <=> Dethiobiotin. ATP + 7,8-Diaminononanoate + CO2 <=> ADP + Orthophosphate + Dethiobiotin (R03182, EC 6.3.3.3). Catalysed by dethiobiotin synthetase: bioD (MMJJ_12630).
Step 5: Dethiobiotin <=> Biotin. Dethiobiotin + Sulfur donor + 2 S-Adenosyl-L-methionine + 2 e- + 2 H+ <=> Biotin + 2 L-Methionine + 2 5'-Deoxyadenosine (R01078, EC 2.8.1.6). Catalysed by biotin synthase: bioB_1 (MMJJ_09600), bioB_2 (MMJJ_16070).

Reaction sequence 19:
Step 1: GTP <=> (8S)-3',8-Cyclo-7,8-dihydroguanosine 5'-triphosphate. GTP + S-Adenosyl-L-methionine + Reduced acceptor <=> (8S)-3',8-Cyclo-7,8-dihydroguanosine 5'-triphosphate + 5'-Deoxyadenosine + L-Methionine + Acceptor (R09394, EC 4.1.99.22). Catalysed by GTP 3',8-cyclase: moaA (MMJJ_04130).
Step 2: (8S)-3',8-Cyclo-7,8-dihydroguanosine 5'-triphosphate <=> Precursor Z. (8S)-3',8-Cyclo-7,8-dihydroguanosine 5'-triphosphate + H2O <=> Precursor Z + Diphosphate (R11372, EC 4.6.1.17). Catalysed by cyclic pyranopterin monophosphate synthase: moaC2 (MMJJ_17840).
Step 3: Precursor Z <=> Molybdopterin. Precursor Z + 2 Thiocarboxy-[sulfur-carrier protein] <=> Molybdopterin + 2 Sulfur-carrier protein (R09395, EC 2.8.1.12). Catalysed by molybdopterin synthase catalytic subunit: moaE (MMJJ_16100).
Step 4: Molybdopterin <=> Adenylated molybdopterin. ATP + Molybdopterin <=> Diphosphate + Adenylated molybdopterin (R09726, EC 2.7.7.75). Catalysed by molybdopterin adenylyltransferase: moaB (MMJJ_13540).
Step 5: Adenylated molybdopterin <=> Molybdoenzyme molybdenum cofactor. Adenylated molybdopterin + Molybdate <=> Molybdoenzyme molybdenum cofactor + AMP + H2O (R09735, EC 2.10.1.1). Catalysed by molybdopterin molybdotransferase: moeA_1 (MMJJ_04400), moeA_2 (MMJJ_08610), moeA_3 (MMJJ_12180).

Reaction sequence 20 (genes listed for only part of it):
Step 1: Glycine + NAD+ <=> ADP-5-ethyl-4-methylthiazole-2-carboxylate. NAD+ + Glycine + Hydrogen sulfide <=> Nicotinamide + ADP-5-ethyl-4-methylthiazole-2-carboxylate + 3 H2O (R12026, EC 2.4.2.59). Catalysed by sulfide-dependent adenosine diphosphate thiazole synthase: MMJJ_14870.
Step 2: ADP-5-ethyl-4-methylthiazole-2-carboxylate <=> 2-(2-Carboxy-4-methylthiazol-5-yl)ethyl phosphate. Reaction R10711. No gene is listed for this step.
Step 3: New starting compound: Aminoimidazole ribotide <=> 4-Amino-2-methyl-5-(phosphooxymethyl)pyrimidine. Aminoimidazole ribotide + S-Adenosyl-L-methionine <=> 4-Amino-2-methyl-5-(phosphooxymethyl)pyrimidine + 5'-Deoxyadenosine + L-Methionine + Formate + CO (R03472, EC 4.1.99.17). Catalysed by phosphomethylpyrimidine synthase: thiC (MMJJ_08980).
Step 4: 4-Amino-2-methyl-5-(phosphooxymethyl)pyrimidine <=> 4-Amino-5-hydroxymethyl-2-methylpyrimidine diphosphate. ATP + 4-Amino-2-methyl-5-(phosphooxymethyl)pyrimidine <=> ADP + 4-Amino-5-hydroxymethyl-2-methylpyrimidine diphosphate (R04509, EC 2.7.4.7). Catalysed by hydroxymethylpyrimidine kinase / phosphomethylpyrimidine kinase / thiamine-phosphate diphosphorylase: thiD (MMJJ_11980).
Step 5: 4-Amino-5-hydroxymethyl-2-methylpyrimidine diphosphate + 2-(2-Carboxy-4-methylthiazol-5-yl)ethyl phosphate <=> Thiamin monophosphate. 4-Amino-5-hydroxymethyl-2-methylpyrimidine diphosphate + 2-(2-Carboxy-4-methylthiazol-5-yl)ethyl phosphate <=> Thiamin monophosphate + Diphosphate + CO2 (R10712, EC 2.5.1.3). Catalysed by thiamine-phosphate pyrophosphorylase: thiE (MMJJ_17070); hydroxymethylpyrimidine kinase / phosphomethylpyrimidine kinase / thiamine-phosphate diphosphorylase: thiD.
Step 6: Thiamin monophosphate <=> Thiamin diphosphate. ATP + Thiamin monophosphate <=> ADP + Thiamin diphosphate (R00617, EC 2.7.4.16). Catalysed by thiamine-monophosphate kinase: thiL_2 (MMJJ_17210).

Reaction sequence 21:
Step 1: IMP <=> N6-(1,2-Dicarboxyethyl)-AMP. GTP + IMP + L-Aspartate <=> GDP + Orthophosphate + N6-(1,2-Dicarboxyethyl)-AMP (R01135, EC 6.3.4.4). Catalysed by adenylosuccinate synthase: purA (MMJJ_14070).
Step 2: N6-(1,2-Dicarboxyethyl)-AMP <=> AMP. N6-(1,2-Dicarboxyethyl)-AMP <=> Fumarate + AMP (R01083, EC 4.3.2.2). Catalysed by adenylosuccinate lyase: purB (MMJJ_00200).
Step 3: AMP <=> ADP. ATP + AMP <=> 2 ADP (R00127, EC 2.7.4.3). Catalysed by adenylate kinase: MMJJ_18210; adenylate kinase: MMJJ_13040.
Step 4: ADP <=> ATP. ATP + NDP <=> ADP + Nucleoside triphosphate (R00331, EC 2.7.4.6). Catalysed by nucleoside-diphosphate kinase: ndk.

Reaction sequence 22:
Step 1: L-Arginine <=> Agmatine. L-Arginine <=> Agmatine + CO2 (R00566, EC 4.1.1.19). Catalysed by arginine decarboxylase: MMJJ_12540.
Step 2: Agmatine <=> Putrescine. Agmatine + H2O <=> Putrescine + Urea (R01157, EC 3.5.3.11). Catalysed by agmatinase: speB (MMJJ_12510).
Step 3: New starting compound: S-Adenosyl-L-methionine <=> S-Adenosylmethioninamine. S-Adenosyl-L-methionine + H+ <=> S-Adenosylmethioninamine + CO2 (R00178, EC 4.1.1.50). Catalysed by S-adenosylmethionine decarboxylase: speH (MMJJ_12530).
Step 4: S-Adenosylmethioninamine + Putrescine <=> Spermidine. S-Adenosylmethioninamine + Putrescine <=> 5'-Methylthioadenosine + Spermidine (R01920, EC 2.5.1.16). Catalysed by spermidine synthase: speE (MMJJ_12520).

Reaction sequence 23:
Step 1: Pyruvate <=> (R)-2-Methylmalate. Acetyl-CoA + Pyruvate + H2O <=> (R)-2-Methylmalate + CoA (R07399, EC 2.3.3.21). Catalysed by (R)-citramalate synthase: leuA_3 (MMJJ_18360).
Step 2: (R)-2-Methylmalate <=> 2-Methylmaleate. (R)-2-Methylmalate <=> 2-Methylmaleate + H2O (R03896, EC 4.2.1.35). Catalysed by 3-isopropylmalate/(R)-2-methylmalate dehydratase large subunit: dmdA_2 (MMJJ_16970); 3-isopropylmalate/(R)-2-methylmalate dehydratase small subunit: dmdB_2 (MMJJ_09500).
Step 3: 2-Methylmaleate <=> D-erythro-3-Methylmalate. 2-Methylmaleate + H2O <=> D-erythro-3-Methylmalate (R03898, EC 4.2.1.35). Catalysed by 3-isopropylmalate/(R)-2-methylmalate dehydratase large subunit: dmdA_2; 3-isopropylmalate/(R)-2-methylmalate dehydratase small subunit: dmdB_2.
Step 4: D-erythro-3-Methylmalate <=> 2-Oxobutanoate. 2-Oxobutanoate + CO2 + NADH + H+ <=> D-erythro-3-Methylmalate + NAD+ (R00994, EC 1.1.1.85). Catalysed by 3-isopropylmalate dehydrogenase: hicd_2 (MMJJ_04460).

Reaction sequence 24:
Step 1: 3-Methyl-2-oxobutanoic acid + Acetyl-CoA <=> alpha-Isopropylmalate. alpha-Isopropylmalate + CoA <=> Acetyl-CoA + 3-Methyl-2-oxobutanoic acid + H2O (R01213, EC 2.3.3.13). Catalysed by 2-isopropylmalate synthase: leuA_2 (MMJJ_17870).
Step 2: alpha-Isopropylmalate => (2R,3S)-3-Isopropylmalate. alpha-Isopropylmalate <=> 2-Isopropylmaleate + H2O (R03968, EC 4.2.1.33). Catalysed by 3-isopropylmalate/(R)-2-methylmalate dehydratase large subunit: dmdA_2; 3-isopropylmalate/(R)-2-methylmalate dehydratase small subunit: dmdB_2. Then: (2R,3S)-3-Isopropylmalate <=> 2-Isopropylmaleate + H2O (R04001, EC 4.2.1.33). Catalysed by 3-isopropylmalate/(R)-2-methylmalate dehydratase large subunit: dmdA_2; 3-isopropylmalate/(R)-2-methylmalate dehydratase small subunit: dmdB_2.
Step 3: (2R,3S)-3-Isopropylmalate <=> 4-Methyl-2-oxopentanoate. (2R,3S)-3-Isopropylmalate + NAD+ <=> (2S)-2-Isopropyl-3-oxosuccinate + NADH + H+ (R04426, EC 1.1.1.85). Catalysed by 3-isopropylmalate dehydrogenase: hicd_2. Then: 4-Methyl-2-oxopentanoate + CO2 <=> (2S)-2-Isopropyl-3-oxosuccinate (R01652). Non-enzymatic.

Reaction sequence 25:
Step 1: D-Fructose 6-phosphate <=> D-Glucosamine 6-phosphate. L-Glutamine + D-Fructose 6-phosphate <=> L-Glutamate + D-Glucosamine 6-phosphate (R00768, EC 2.6.1.16). Catalysed by glutamine---fructose-6-phosphate transaminase (isomerizing): glmS (MMJJ_11520).
Step 2: D-Glucosamine 6-phosphate <=> alpha-D-Glucosamine 1-phosphate. alpha-D-Glucosamine 1-phosphate <=> D-Glucosamine 6-phosphate (R02060, EC 5.4.2.10). Catalysed by phosphoglucosamine mutase: glmM (MMJJ_17720).
Step 3: alpha-D-Glucosamine 1-phosphate <=> N-Acetyl-alpha-D-glucosamine 1-phosphate. Acetyl-CoA + alpha-D-Glucosamine 1-phosphate <=> CoA + N-Acetyl-alpha-D-glucosamine 1-phosphate (R05332, EC 2.3.1.157). Catalysed by UDP-N-acetylglucosamine diphosphorylase / glucose-1-phosphate thymidylyltransferase / UDP-N-acetylgalactosamine diphosphorylase / glucosamine-1-phosphate N-acetyltransferase / galactosamine-1-phosphate N-acetyltransferase: glmU (MMJJ_17730).
Step 4: N-Acetyl-alpha-D-glucosamine 1-phosphate <=> UDP-N-acetyl-alpha-D-glucosamine. UTP + N-Acetyl-alpha-D-glucosamine 1-phosphate <=> Diphosphate + UDP-N-acetyl-alpha-D-glucosamine (R00416, EC 2.7.7.23). Catalysed by UDP-N-acetylglucosamine diphosphorylase / glucose-1-phosphate thymidylyltransferase / UDP-N-acetylgalactosamine diphosphorylase / glucosamine-1-phosphate N-acetyltransferase / galactosamine-1-phosphate N-acetyltransferase: glmU.

Reaction sequence 26:
Step 1: 5-(2-Hydroxyethyl)-4-methylthiazole <=> 4-Methyl-5-(2-phosphooxyethyl)thiazole. ATP + 5-(2-Hydroxyethyl)-4-methylthiazole <=> ADP + 4-Methyl-5-(2-phosphooxyethyl)thiazole (R04448, EC 2.7.1.50). Catalysed by hydroxyethylthiazole kinase: thiM (MMJJ_17080).
Step 2: New starting compound: 4-Amino-5-hydroxymethyl-2-methylpyrimidine <=> 4-Amino-2-methyl-5-(phosphooxymethyl)pyrimidine. ATP + 4-Amino-5-hydroxymethyl-2-methylpyrimidine <=> ADP + 4-Amino-2-methyl-5-(phosphooxymethyl)pyrimidine (R03471, EC 2.7.1.49). Catalysed by hydroxymethylpyrimidine kinase / phosphomethylpyrimidine kinase / thiamine-phosphate diphosphorylase: thiD.
Step 3: 4-Amino-2-methyl-5-(phosphooxymethyl)pyrimidine <=> 4-Amino-5-hydroxymethyl-2-methylpyrimidine diphosphate. Reaction R04509 (thiD), as in step 4 of reaction sequence 20.
Step 4: 4-Amino-5-hydroxymethyl-2-methylpyrimidine diphosphate + 4-Methyl-5-(2-phosphooxyethyl)thiazole <=> Thiamin monophosphate. 4-Amino-5-hydroxymethyl-2-methylpyrimidine diphosphate + 4-Methyl-5-(2-phosphooxyethyl)thiazole <=> Diphosphate + Thiamin monophosphate (R03223, EC 2.5.1.3). Catalysed by thiamine-phosphate pyrophosphorylase: thiE; hydroxymethylpyrimidine kinase / phosphomethylpyrimidine kinase / thiamine-phosphate diphosphorylase: thiD.

Reaction sequence 27:
Step 1: Dimethylallyl diphosphate + Isopentenyl diphosphate <=> Geranyl diphosphate. Dimethylallyl diphosphate + Isopentenyl diphosphate <=> Diphosphate + Geranyl diphosphate (R01658, EC 2.5.1.1). Catalysed by geranylgeranyl diphosphate synthase, type I: MMJJ_10510.
Step 2: Geranyl diphosphate + Isopentenyl diphosphate <=> trans,trans-Farnesyl diphosphate. Geranyl diphosphate + Isopentenyl diphosphate <=> Diphosphate + trans,trans-Farnesyl diphosphate (R02003, EC 2.5.1.10). Catalysed by geranylgeranyl diphosphate synthase, type I: MMJJ_10510.
Step 3: trans,trans-Farnesyl diphosphate + Isopentenyl diphosphate <=> Geranylgeranyl diphosphate. trans,trans-Farnesyl diphosphate + Isopentenyl diphosphate <=> Diphosphate + Geranylgeranyl diphosphate (R02061, EC 2.5.1.29). Catalysed by geranylgeranyl diphosphate synthase, type I: MMJJ_10510.

Reaction sequence 28:
Step 1: CO2 <=> CO. CO + H2O + 2 Oxidized ferredoxin <=> CO2 + 2 Reduced ferredoxin + 2 H+ (R07157, EC 1.2.7.4). Catalysed by anaerobic carbon-monoxide dehydrogenase, CODH/ACS complex subunit alpha: MMJJ_00060; anaerobic carbon-monoxide dehydrogenase, CODH/ACS complex subunit epsilon: MMJJ_00070; anaerobic carbon-monoxide dehydrogenase iron sulfur subunit: hyfA_2 (MMJJ_13350), cooF (MMJJ_13360).
Step 2: CO <=> Acetyl-CoA. Reaction R09096 (MMJJ_00080, acsD, acsC), as in step 3 of reaction sequence 7. Alternatively: Acetyl-CoA + Tetrahydrosarcinapterin <=> CoA + 5-Methyl-H4SPT + CO (R10219). Catalysed by acetyl-CoA decarbonylase/synthase, CODH/ACS complex subunit beta: MMJJ_00080; acetyl-CoA decarbonylase/synthase, CODH/ACS complex subunit delta: acsD; acetyl-CoA decarbonylase/synthase, CODH/ACS complex subunit gamma: acsC.

Reaction sequence 29:
Step 1: D-Fructose 6-phosphate <=> D-arabino-Hex-3-ulose 6-phosphate. D-arabino-Hex-3-ulose 6-phosphate <=> D-Fructose 6-phosphate (R05339, EC 5.3.1.27). Catalysed by 3-hexulose-6-phosphate synthase / 6-phospho-3-hexuloisomerase: hxlA (MMJJ_15750).
Step 2: D-arabino-Hex-3-ulose 6-phosphate <=> D-Ribulose 5-phosphate. D-Ribulose 5-phosphate + Formaldehyde <=> D-arabino-Hex-3-ulose 6-phosphate (R05338, EC 4.1.2.43). Catalysed by 3-hexulose-6-phosphate synthase / 6-phospho-3-hexuloisomerase: hxlA.
Step 3: D-Ribulose 5-phosphate <=> D-Ribose 5-phosphate. Reaction R01056 (rpiA), as in step 5 of reaction sequence 17.

Reaction sequence 30 (genes listed for only part of it):
Step 1: Pyruvate + Thiamin diphosphate => 2-(alpha-Hydroxyethyl)thiamine diphosphate. Pyruvate + Thiamin diphosphate <=> 2-(alpha-Hydroxyethyl)thiamine diphosphate + CO2 (R00014, EC 2.2.1.6). Catalysed by acetolactate synthase I/II/III large subunit: ilvB, ilvI; acetolactate synthase I/III small subunit: ilvH.
Step 2: 2-(alpha-Hydroxyethyl)thiamine diphosphate + Enzyme N6-(lipoyl)lysine => [Dihydrolipoyllysine-residue acetyltransferase] S-acetyldihydrolipoyllysine + Thiamin diphosphate. Reaction R03270. No gene is listed for this step.
Step 3: [Dihydrolipoyllysine-residue acetyltransferase] S-acetyldihydrolipoyllysine => Acetyl-CoA + Enzyme N6-(dihydrolipoyl)lysine. Reaction R02569. No gene is listed for this step.
  Alternative to steps 1-3: Pyruvate <=> Acetyl-CoA. Pyruvate + CoA + NAD+ <=> Acetyl-CoA + CO2 + NADH + H+ (R00209, EC 1.2.1.104). Catalysed by dihydrolipoyl dehydrogenase: merA (MMJJ_15070). Alternatively: Reaction R01196 (porA, porB, porD_1, MMJJ_15310, padE_1, korA_1, korA_2, korB_1, korB_2), as in step 1 of reaction sequence 9.
Step 4: Enzyme N6-(dihydrolipoyl)lysine <=> Enzyme N6-(lipoyl)lysine. Enzyme N6-(dihydrolipoyl)lysine + NAD+ <=> Enzyme N6-(lipoyl)lysine + NADH + H+ (R07618, EC 1.8.1.4). Catalysed by dihydrolipoyl dehydrogenase: merA.

Reaction sequence 31:
Step 1: Carbamoyl phosphate + L-Ornithine <=> L-Citrulline. Carbamoyl phosphate + L-Ornithine <=> Orthophosphate + L-Citrulline (R01398, EC 2.1.3.3). Catalysed by ornithine carbamoyltransferase: argF (MMJJ_04320).
Step 2: L-Citrulline + L-Aspartate <=> N-(L-Arginino)succinate. ATP + L-Citrulline + L-Aspartate <=> AMP + Diphosphate + N-(L-Arginino)succinate (R01954, EC 6.3.4.5). Catalysed by argininosuccinate synthase: argG (MMJJ_10210).
Step 3: N-(L-Arginino)succinate <=> L-Arginine + Fumarate. N-(L-Arginino)succinate <=> Fumarate + L-Arginine (R01086, EC 4.3.2.1). Catalysed by argininosuccinate lyase: argH1 (MMJJ_10870).

Reaction sequence 32:
Step 1: UDP-N-acetyl-alpha-D-glucosamine <=> UDP-N-acetyl-D-mannosamine (R00420, EC 5.1.3.14). Catalysed by UDP-N-acetylglucosamine 2-epimerase (non-hydrolysing): wbpI (MMJJ_02720).
Step 2: UDP-N-acetyl-D-mannosamine <=> UDP-N-acetyl-D-mannosaminouronate. UDP-N-acetyl-D-mannosamine + 2 NAD+ + H2O <=> UDP-N-acetyl-D-mannosaminouronate + 2 NADH + 2 H+ (R03317, EC 1.1.1.336). Catalysed by UDP-N-acetyl-D-mannosaminuronic acid dehydrogenase: wbpA (MMJJ_02710).

Reaction sequence 33 (genes listed for only part of it):
Step 1: 5-Phospho-alpha-D-ribose 1-diphosphate + L-Glutamine <=> 5-Phosphoribosylamine. 5-Phosphoribosylamine + Diphosphate + L-Glutamate <=> L-Glutamine + 5-Phospho-alpha-D-ribose 1-diphosphate + H2O (R01072, EC 2.4.2.14). Catalysed by amidophosphoribosyltransferase: purF (MMJJ_17000).
Step 2: 5-Phosphoribosylamine <=> 5'-Phosphoribosylglycinamide. ATP + 5-Phosphoribosylamine + Glycine <=> ADP + Orthophosphate + 5'-Phosphoribosylglycinamide (R04144, EC 6.3.4.13). Catalysed by phosphoribosylamine---glycine ligase: purD (MMJJ_06450).
Step 3: 5'-Phosphoribosylglycinamide <=> 5'-Phosphoribosyl-N-formylglycinamide. Formate + ATP + 5'-Phosphoribosylglycinamide <=> ADP + Orthophosphate + 5'-Phosphoribosyl-N-formylglycinamide (R06974, EC 6.3.1.21). Catalysed by phosphoribosylglycinamide formyltransferase 2: purT (MMJJ_09630).
Step 4: 5'-Phosphoribosyl-N-formylglycinamide <=> 2-(Formamido)-N1-(5'-phosphoribosyl)acetamidine. ATP + 5'-Phosphoribosyl-N-formylglycinamide + L-Glutamine + H2O <=> ADP + Orthophosphate + 2-(Formamido)-N1-(5'-phosphoribosyl)acetamidine + L-Glutamate (R04463, EC 6.3.5.3). Catalysed by phosphoribosylformylglycinamidine synthase subunit PurQ / glutaminase: purL_3 (MMJJ_09060); phosphoribosylformylglycinamidine synthase subunit PurSL: purL_2 (MMJJ_09050).
Step 5: 2-(Formamido)-N1-(5'-phosphoribosyl)acetamidine <=> Aminoimidazole ribotide. ATP + 2-(Formamido)-N1-(5'-phosphoribosyl)acetamidine <=> ADP + Orthophosphate + Aminoimidazole ribotide (R04208, EC 6.3.3.1). Catalysed by phosphoribosylformylglycinamidine cyclo-ligase: purL_1 (MMJJ_01100), purM (MMJJ_15910).
Step 6: Aminoimidazole ribotide <=> 5-Carboxyamino-1-(5-phospho-D-ribosyl)imidazole. Reaction R07404. No gene is listed for this step.
Step 7: 5-Carboxyamino-1-(5-phospho-D-ribosyl)imidazole <=> 1-(5-Phospho-D-ribosyl)-5-amino-4-imidazolecarboxylate (R07405, EC 5.4.99.18). Catalysed by 5-(carboxyamino)imidazole ribonucleotide mutase: purE_2 (MMJJ_07760).
Step 8: 1-(5-Phospho-D-ribosyl)-5-amino-4-imidazolecarboxylate <=> 1-(5'-Phosphoribosyl)-5-amino-4-(N-succinocarboxamide)-imidazole. ATP + 1-(5-Phospho-D-ribosyl)-5-amino-4-imidazolecarboxylate + L-Aspartate <=> ADP + Orthophosphate + 1-(5'-Phosphoribosyl)-5-amino-4-(N-succinocarboxamide)-imidazole (R04591, EC 6.3.2.6). Catalysed by phosphoribosylaminoimidazole-succinocarboxamide synthase: purC (MMJJ_04450).
Step 9: 1-(5'-Phosphoribosyl)-5-amino-4-(N-succinocarboxamide)-imidazole <=> 1-(5'-Phosphoribosyl)-5-amino-4-imidazolecarboxamide. 1-(5'-Phosphoribosyl)-5-amino-4-(N-succinocarboxamide)-imidazole <=> Fumarate + 1-(5'-Phosphoribosyl)-5-amino-4-imidazolecarboxamide (R04559, EC 4.3.2.2). Catalysed by adenylosuccinate lyase: purB.
Step 10: 1-(5'-Phosphoribosyl)-5-amino-4-imidazolecarboxamide <=> 1-(5'-Phosphoribosyl)-5-formamido-4-imidazolecarboxamide. Formate + ATP + 1-(5'-Phosphoribosyl)-5-amino-4-imidazolecarboxamide <=> ADP + Orthophosphate + 1-(5'-Phosphoribosyl)-5-formamido-4-imidazolecarboxamide (R06975, EC 6.3.4.23). Catalysed by 5-formaminoimidazole-4-carboxamide-1-(beta)-D-ribofuranosyl 5'-monophosphate synthetase: MMJJ_14660.
Step 11: 1-(5'-Phosphoribosyl)-5-formamido-4-imidazolecarboxamide <=> IMP. IMP + H2O <=> 1-(5'-Phosphoribosyl)-5-formamido-4-imidazolecarboxamide (R01127, EC 3.5.4.10). Catalysed by IMP cyclohydrolase: MMJJ_15320.

Reaction sequence 34 (genes listed for only part of it):
Step 1: 5-Phospho-alpha-D-ribose 1-diphosphate <=> 1-(5-Phospho-D-ribosyl)-ATP. 1-(5-Phospho-D-ribosyl)-ATP + Diphosphate <=> ATP + 5-Phospho-alpha-D-ribose 1-diphosphate (R01071, EC 2.4.2.17). Catalysed by ATP phosphoribosyltransferase: hisG (MMJJ_00440).
Step 2: 1-(5-Phospho-D-ribosyl)-ATP <=> Phosphoribosyl-AMP. 1-(5-Phospho-D-ribosyl)-ATP + H2O <=> Phosphoribosyl-AMP + Diphosphate (R04035, EC 3.6.1.31). Catalysed by phosphoribosyl-ATP pyrophosphohydrolase: hisE (MMJJ_10450).
Step 3: Phosphoribosyl-AMP <=> 5-(5-Phospho-D-ribosylaminoformimino)-1-(5-phosphoribosyl)-imidazole-4-carboxamide. Phosphoribosyl-AMP + H2O <=> 5-(5-Phospho-D-ribosylaminoformimino)-1-(5-phosphoribosyl)-imidazole-4-carboxamide (R04037, EC 3.5.4.19). Catalysed by phosphoribosyl-AMP cyclohydrolase: MMJJ_07780.
Step 4: 5-(5-Phospho-D-ribosylaminoformimino)-1-(5-phosphoribosyl)-imidazole-4-carboxamide <=> N-(5'-Phospho-D-1'-ribulosylformimino)-5-amino-1-(5''-phospho-D-ribosyl)-4-imidazolecarboxamide (R04640, EC 5.3.1.16). Catalysed by phosphoribosylformimino-5-aminoimidazole carboxamide ribotide isomerase: hisA (MMJJ_06200), priA (MMJJ_11390).
Step 5: N-(5'-Phospho-D-1'-ribulosylformimino)-5-amino-1-(5''-phospho-D-ribosyl)-4-imidazolecarboxamide <=> D-erythro-1-(Imidazol-4-yl)glycerol 3-phosphate. N-(5'-Phospho-D-1'-ribulosylformimino)-5-amino-1-(5''-phospho-D-ribosyl)-4-imidazolecarboxamide + L-Glutamine <=> D-erythro-1-(Imidazol-4-yl)glycerol 3-phosphate + 1-(5'-Phosphoribosyl)-5-amino-4-imidazolecarboxamide + L-Glutamate (R04558, EC 4.3.2.10). Catalysed by imidazole glycerol-phosphate synthase subunit HisF: hisF (MMJJ_11070); imidazole glycerol-phosphate synthase subunit HisH: hisH1 (MMJJ_08030).
Step 6: D-erythro-1-(Imidazol-4-yl)glycerol 3-phosphate <=> 3-(Imidazol-4-yl)-2-oxopropyl phosphate. D-erythro-1-(Imidazol-4-yl)glycerol 3-phosphate <=> 3-(Imidazol-4-yl)-2-oxopropyl phosphate + H2O (R03457, EC 4.2.1.19). Catalysed by imidazoleglycerol-phosphate dehydratase: hisB (MMJJ_04370).
Step 7: 3-(Imidazol-4-yl)-2-oxopropyl phosphate <=> L-Histidinol phosphate. L-Histidinol phosphate + 2-Oxoglutarate <=> 3-(Imidazol-4-yl)-2-oxopropyl phosphate + L-Glutamate (R03243, EC 2.6.1.9). Catalysed by histidinol-phosphate aminotransferase: hisC (MMJJ_16290).
Step 8: L-Histidinol phosphate <=> L-Histidinol. Reaction R03013. No gene is listed for this step.
Step 9: L-Histidinol <=> L-Histidinal. L-Histidinol + NAD+ <=> L-Histidinal + NADH + H+ (R03012, EC 1.1.1.23). Catalysed by histidinol dehydrogenase: hisD (MMJJ_00230).
Step 10: L-Histidinal <=> L-Histidine. L-Histidinal + H2O + NAD+ <=> L-Histidine + NADH + H+ (R01163, EC 1.1.1.23). Catalysed by histidinol dehydrogenase: hisD.

Reaction sequence 35 (genes listed for only part of it):
Step 1: L-Aspartate <=> 4-Phospho-L-aspartate. Reaction R00480 (thrA), as in step 1 of reaction sequence 6.
Step 2: 4-Phospho-L-aspartate <=> L-Aspartate 4-semialdehyde. Reaction R02291 (asd2), as in step 2 of reaction sequence 6.
Step 3: L-Aspartate 4-semialdehyde <=> (2S,4S)-4-Hydroxy-2,3,4,5-tetrahydrodipicolinate. Reaction R10147 (dapA), as in step 3 of reaction sequence 6.
Step 4: (2S,4S)-4-Hydroxy-2,3,4,5-tetrahydrodipicolinate <=> 2,3,4,5-Tetrahydrodipicolinate. Reaction R04198 (dapB), as in step 4 of reaction sequence 6. Alternatively: Reaction R04199 (dapB), as in step 4 of reaction sequence 6.
Step 5: 2,3,4,5-Tetrahydrodipicolinate <=> N-Succinyl-2-L-amino-6-oxoheptanedioate. Reaction R04365. No gene is listed for this step.
Step 6: N-Succinyl-2-L-amino-6-oxoheptanedioate <=> N-Succinyl-LL-2,6-diaminoheptanedioate. N-Succinyl-LL-2,6-diaminoheptanedioate + 2-Oxoglutarate <=> N-Succinyl-2-L-amino-6-oxoheptanedioate + L-Glutamate (R04475, EC 2.6.1.17). Catalysed by acetylornithine/N-succinyldiaminopimelate aminotransferase: argD.
Step 7: N-Succinyl-LL-2,6-diaminoheptanedioate <=> LL-2,6-Diaminoheptanedioate. N-Succinyl-LL-2,6-diaminoheptanedioate + H2O <=> Succinate + LL-2,6-Diaminoheptanedioate (R02734, EC 3.5.1.18). Catalysed by succinyl-diaminopimelate desuccinylase: dapE (MMJJ_14410).
Step 8: LL-2,6-Diaminoheptanedioate <=> meso-2,6-Diaminoheptanedioate. Reaction R02735 (dapF), as in step 6 of reaction sequence 6.
Step 9: meso-2,6-Diaminoheptanedioate <=> L-Lysine. Reaction R00451 (lysA), as in step 7 of reaction sequence 6.

Reaction sequence 36 (genes listed for only part of it):
Step 1: L-Glutamate <=> L-Glutamyl-tRNA(Glu). tRNA(Glu) + L-Glutamate + ATP <=> L-Glutamyl-tRNA(Glu) + Diphosphate + AMP (R05578, EC 6.1.1.17). Catalysed by glutamyl-tRNA synthetase: glnS (MMJJ_18430).
Step 2: L-Glutamyl-tRNA(Glu) <=> (S)-4-Amino-5-oxopentanoate. L-Glutamyl-tRNA(Glu) + NADPH + H+ <=> (S)-4-Amino-5-oxopentanoate + tRNA(Glu) + NADP+ (R04109, EC 1.2.1.70). Catalysed by glutamyl-tRNA reductase: hemA (MMJJ_10060).
Step 3: (S)-4-Amino-5-oxopentanoate <=> 5-Aminolevulinate. 5-Aminolevulinate <=> (S)-4-Amino-5-oxopentanoate (R02272, EC 5.4.3.8). Catalysed by glutamate-1-semialdehyde 2,1-aminomutase: hemL2 (MMJJ_08370).
Step 4: 5-Aminolevulinate <=> Porphobilinogen. 2 5-Aminolevulinate <=> Porphobilinogen + 2 H2O (R00036, EC 4.2.1.24). Catalysed by porphobilinogen synthase: hemB (MMJJ_15870).
Step 5: Porphobilinogen <=> Hydroxymethylbilane. 4 Porphobilinogen + H2O <=> Hydroxymethylbilane + 4 Ammonia (R00084, EC 2.5.1.61). Catalysed by hydroxymethylbilane synthase: hemC (MMJJ_01210).
Step 6: Hydroxymethylbilane <=> Uroporphyrinogen III. Hydroxymethylbilane <=> Uroporphyrinogen III + H2O (R03165, EC 4.2.1.75). Catalysed by uroporphyrinogen-III synthase: MMJJ_06430.
Step 7: Uroporphyrinogen III <=> Coproporphyrinogen III. Uroporphyrinogen III <=> Coproporphyrinogen III + 4 CO2 (R03197, EC 4.1.1.37). Catalysed by uroporphyrinogen decarboxylase: hemE_2 (MMJJ_01660), hemE_3 (MMJJ_16960).
Step 8: Coproporphyrinogen III <=> Protoporphyrinogen IX. Reaction R03220 or R06895. No gene is listed for this step.

The pathway described above: Metabolic pathways - Methanococcus maripaludis DSM 2067
KEGG pathway mmad01100
